One subsystem of 34062.31 (emmamglass/Bacterial_Pathogens_GENRE_Database), a genome-scale metabolic model of Faucicola osloensis: 18 reactions and 20 genes.
The model file names no subsystems; reactions are grouped by the subsystem or pathway that their identifiers have in BiGG, VMH, KEGG or MetaCyc, so a group may be only a fragment of its pathway.
Gene identifiers with a prefix, such as thef:E1B22_09150, appear to be sequence matches in KEGG and can belong to other species.

1. S-Methyl-5'-Thioadenosine:Phosphate S-Methyl-5-Thio-Alpha-D-Ribosyl-Transferase, EC 2.4.2.28
   methylthioribose-1-phosphate + Adenine => 5-Methylthioadenosine + Phosphate  (cytosol)
   Genes: thef:E1B22_09150

2. Putrescine Aminopropyltransferase, EC 2.5.1.16
   S-Adenosylmethioninamine + Putrescine <=> Spermidine + H+ + 5-Methylthioadenosine  (cytosol)
   Genes: pkt:AT984_03740 or ppun:PP4_30960

3. S-Adenosylmethioninamine:Spermidine 3-Aminopropyltransferase, EC 2.5.1.16, 2.5.1.22
   Spermine + H+ + 5-Methylthioadenosine <=> Spermidine + S-Adenosylmethioninamine  (cytosol)
   Genes: pkt:AT984_03740 or ppun:PP4_30960

4. Serine Acetyltransferase, EC 2.3.1.30
   Acetyl-CoA + L-Serine <=> O-Acetyl-L-serine + CoA  (cytosol)
   Genes: mos:AXE82_02275

5. Cysteine Synthase, EC 2.5.1.47, 2.5.1.65
   H2S + O-Acetyl-L-serine => Acetate + L-Cysteine  (cytosol)
   Genes: mos:AXE82_02340 or pfla:Pflav_073950

6. CGT, EC 2.6.1.1, 2.6.1.3
   Mercaptopyruvate + L-Glutamate <=> 2-Oxoglutarate + L-Cysteine  (cytosol)
   Genes: pmut:DPM13_18890

7. 2-keto-4-methylthiobutyrate transamination, EC 2.6.1.5, 2.6.1.57
   4-methylthio 2-oxobutyrate + L-Glutamate <=> 2-Oxoglutarate + L-Methionine  (cytosol)
   Genes: mos:AXE82_01510

8. L-Cysteate:2-oxoglutarate aminotransferase, EC 2.6.1.1
   L-Cysteate + 2-Oxoglutarate <=> 3-Sulfopyruvate + L-Glutamate  (cytosol)
   Genes: pmut:DPM13_18890

9. 3-Sulfino-L-Alanine:2-Oxoglutarate Aminotransferase, EC 2.6.1.1
   3-Sulfinoalanine + 2-Oxoglutarate <=> 3-Sulfinopyruvate + L-Glutamate  (cytosol)
   Genes: pmut:DPM13_18890

10. (R)-2-hydroxyacid:NAD+ oxidoreductase, EC 1.1.1.272, 1.1.1.337
   (2R)-3-Sulfolactate + NAD <=> NADH + H+ + 3-Sulfopyruvate  (cytosol)
   Genes: mos:AXE82_03975

11. 5-Methyltetrahydrofolate:L-homocysteine S-methyltransferase, EC 2.1.1.13
   Homocysteine + 5-Methyltetrahydrofolate <=> L-Methionine + Tetrahydrofolate  (cytosol)
   Genes: daa:AKL17_2636 or mos:AXE82_05010

12. L-Methionine methanethiol-lyase (deaminating), EC 4.4.1.11
   H2O + L-Methionine => MTTL + NH3 + 2-Oxobutyrate  (cytosol)
   Genes: cbi:CLJ_B0032

13. Methionine Adenosyltransferase, EC 2.5.1.6
   H2O + ATP + L-Methionine => Phosphate + PPi + S-Adenosyl-L-methionine + H+  (cytosol)
   Genes: mos:AXE82_02400

14. DNA (cytosine-5-)-methyltransferase, EC 2.1.1.37
   DNA cytosine + S-Adenosyl-L-methionine <=> DNA 5-methylcytosine + S-Adenosyl-homocysteine + H+  (cytosol)
   Genes: ank:AnaeK_3948 or par:Psyc_0980 or pseu:Pse7367_3728 or aro:B0909_23590

15. ADENOSYLHOMOCYSTEINASE-RXN, EC 3.3.1.1
   H2O + S-Adenosyl-homocysteine <=> Homocysteine + Adenosine  (cytosol)
   Genes: mos:AXE82_00075

16. 5-Methyltetrahydropteroyltriglutamate---Homocysteine S-Methyltransferase, EC 2.1.1.14
   Homocysteine + 5-Methyltetrahydropteroyltri-L-glutamate => L-Methionine + Tetrahydropteroyltri-L-glutamate  (cytosol)
   Genes: mos:AXE82_10630

17. L-Cysteine:Nad+ Oxidoreductase, EC 1.8.1.6
   NAD + 2 L-Cysteine <=> NADH + H+ + L-Cystine  (cytosol)

18. L-Serine hydro-lyase (deaminating), EC 4.3.1.17
   L-Serine <=> Dehydroalanine + H2O  (cytosol)
   Genes: mos:AXE82_06640

Genes: thef:E1B22_09150, mos:AXE82_02275, daa:AKL17_2636, mos:AXE82_05010, mos:AXE82_01510, mos:AXE82_02340, pfla:Pflav_073950, mos:AXE82_06640, ank:AnaeK_3948, par:Psyc_0980, pseu:Pse7367_3728, aro:B0909_23590, pkt:AT984_03740, ppun:PP4_30960, pmut:DPM13_18890, cbi:CLJ_B0032, mos:AXE82_02400, mos:AXE82_03975, mos:AXE82_10630, mos:AXE82_00075

Subsystem: Cysteine and methionine metabolism